# Metabolic pathways - Clostridium saccharolyticum WM1 (part 5 of 6)
KEGG pathway csh01100
Organism: Clostridium saccharolyticum WM1 (Prokaryotes > Bacteria > Clostridia > Lacrimispora)
Derived from the reference map by orthology, which does not show that the pathway is active here.

## Further reactions
* D-Fructose 1-phosphate <=> Glycerone phosphate. D-Fructose 1-phosphate <=> Glycerone phosphate + D-Glyceraldehyde (R02568, EC 4.1.2.13). Catalysed by fructose-bisphosphate aldolase, class II: Closa_0465, Closa_0607, Closa_1232, Closa_3033, Closa_3967.
* D-Fructose 1-phosphate <=> D-Fructose 1,6-bisphosphate. ATP + D-Fructose 1-phosphate <=> ADP + D-Fructose 1,6-bisphosphate (R13203, EC 2.7.1.56). Catalysed by 1-phosphofructokinase: Closa_2440, Closa_3974.
* D-Mannose <=> D-Mannose 6-phosphate. Protein N(pi)-phospho-L-histidine + D-Mannose <=> Protein histidine + D-Mannose 6-phosphate (R02630, EC 2.7.1.191). Catalysed by mannose PTS system EIIA component: Closa_0202, Closa_1939; mannose PTS system EIIAB component: Closa_1213; mannose PTS system EIIC component: Closa_0204, Closa_1210, Closa_3019, Closa_4181; mannose PTS system EIID component: Closa_0205, Closa_1211.
* D-Fructose <=> D-Fructose 1-phosphate. Protein N(pi)-phospho-L-histidine + D-Fructose <=> Protein histidine + D-Fructose 1-phosphate (R03232, EC 2.7.1.202). Catalysed by fructose PTS system EIIA component: Closa_1234; fructose PTS system EIIB component: Closa_1230; fructose PTS system EIIBC or EIIC component: Closa_1231, Closa_2439.
* alpha-D-Glucose <=> beta-D-Glucose (R01602, EC 5.1.3.3). Catalysed by aldose 1-epimerase: Closa_0077, Closa_1873.
* beta-D-Glucose <=> beta-D-Glucose 6-phosphate. ATP + beta-D-Glucose <=> ADP + beta-D-Glucose 6-phosphate (R01600, EC 2.7.1.2). Catalysed by glucokinase: Closa_0073, Closa_1915.
* beta-D-Glucose <=> beta-D-Glucose 6-phosphate. beta-D-Glucose + ADP <=> beta-D-Glucose 6-phosphate + AMP (R09086, EC 2.7.1.147). Catalysed by ADP-dependent phosphofructokinase/glucokinase: Closa_0608.
* alpha-D-Glucose <=> Dextrin. Dextrin + H2O <=> D-Glucose + Dextrin (R01791, EC 3.2.1.10). Catalysed by oligo-1,6-glucosidase: Closa_0872, Closa_0952.
* alpha-D-Glucose 6-phosphate <=> alpha-D-Glucose. Protein N(pi)-phospho-L-histidine + D-Glucose <=> Protein histidine + alpha-D-Glucose 6-phosphate (R02738, EC 2.7.1.199). Catalysed by glucose PTS system EIICB or EIICBA component: Closa_0090; maltose/glucose PTS system EIICB component: Closa_0977, Closa_1255, Closa_1807, Closa_3368.
* CTP <=> CMP. CTP + H2O <=> CMP + Diphosphate (R00515, EC 3.6.1.-). Catalysed by nucleoside triphosphate pyrophosphatase: Closa_3221.
* CMP <=> Cytidine. CMP + H2O <=> Cytidine + Orthophosphate (R00511, EC 3.1.3.5). Catalysed by 5'-nucleotidase / UDP-sugar diphosphatase: Closa_3590.
* Cytidine <=> Uridine. Cytidine + H2O <=> Uridine + Ammonia (R01878, EC 3.5.4.5). Catalysed by cytidine deaminase: Closa_1075, Closa_1683.
* Uridine <=> Uracil. Uridine + H2O <=> Uracil + D-Ribose (R01080, EC 3.2.2.8). Catalysed by ribosylpyrimidine nucleosidase: Closa_3276.
* Cytidine <=> Cytosine. Cytidine + H2O <=> Cytosine + D-Ribose (R02137, EC 3.2.2.8). Catalysed by ribosylpyrimidine nucleosidase: Closa_3276.
* Cytidine <=> Cytosine. Cytidine + Orthophosphate <=> Cytosine + alpha-D-Ribose 1-phosphate (R02296, EC 2.4.2.2). Catalysed by pyrimidine-nucleoside phosphorylase: Closa_1076.
* CMP <=> Cytidine. ATP + Cytidine <=> ADP + CMP (R00513, EC 2.7.1.48). Catalysed by uridine kinase: Closa_1962, Closa_2187.
* CMP <=> Cytidine. UTP + Cytidine <=> UDP + CMP (R00516). Catalysed by uridine kinase: Closa_1962, Closa_2187.
* CMP <=> Cytidine. GTP + Cytidine <=> GDP + CMP (R00517, EC 2.7.1.48). Catalysed by uridine kinase: Closa_1962, Closa_2187.
* CMP <=> Cytidine. dATP + Cytidine <=> dADP + CMP (R01548). Catalysed by uridine kinase: Closa_1962, Closa_2187.
* CMP <=> Cytidine. dGTP + Cytidine <=> dGDP + CMP (R02091). Catalysed by uridine kinase: Closa_1962, Closa_2187.
* CMP <=> Cytidine. dCTP + Cytidine <=> dCDP + CMP (R02371). Catalysed by uridine kinase: Closa_1962, Closa_2187.
* CMP <=> Cytidine. dUTP + Cytidine <=> dUDP + CMP (R02372). Catalysed by uridine kinase: Closa_1962, Closa_2187.
* CDP <=> CMP. ATP + CMP <=> ADP + CDP (R00512, EC 2.7.4.25). Catalysed by CMP/dCMP kinase: Closa_0958.
* dCTP <=> dUTP. dCTP + H2O <=> dUTP + Ammonia (R02325, EC 3.5.4.13). Catalysed by dCTP deaminase: Closa_2631.
* dUMP <=> dCMP. dCMP + H2O <=> dUMP + Ammonia (R01663, EC 3.5.4.12). Catalysed by dCMP deaminase: Closa_0346.
* dUTP <=> UTP. UTP + Formate <=> dUTP + CO2 + H2O (R11635, EC 1.1.98.6). Catalysed by ribonucleoside-triphosphate reductase (formate): Closa_2317, Closa_2504, Closa_2880.
* CTP <=> dCTP. CTP + Formate <=> dCTP + CO2 + H2O (R11636, EC 1.1.98.6). Catalysed by ribonucleoside-triphosphate reductase (formate): Closa_2317, Closa_2504, Closa_2880.
* Glutaconyl-1-CoA <=> Crotonoyl-CoA. Glutaconyl-1-CoA <=> Crotonoyl-CoA + CO2 (R03028, EC 1.3.8.6, 7.2.4.5). Catalysed by carboxybiotin decarboxylase: Closa_1327, Closa_2394.
* D-Lysine <=> 6-Amino-2-oxohexanoate. D-Lysine + 2-Oxo acid <=> 6-Amino-2-oxohexanoate + D-Amino acid (R02851, EC 2.6.1.21). Catalysed by D-alanine transaminase: Closa_1219.
* L-Serine <=> D-Serine (R00589, EC 5.1.1.10). Catalysed by amino-acid racemase: Closa_2633.
* L-Serine <=> Dehydroalanine. L-Serine <=> Dehydroalanine + H2O (R00590, EC 4.3.1.17). Catalysed by L-serine dehydratase: Closa_0323, Closa_0324, Closa_0825, Closa_0826.
* L-Serine <=> 5,10-Methylenetetrahydromethanopterin. L-Serine + 5,6,7,8-Tetrahydromethanopterin <=> 5,10-Methylenetetrahydromethanopterin + Glycine + H2O (R09099, EC 2.1.2.1). Catalysed by glycine hydroxymethyltransferase: Closa_0655.
* Chitin <=> N-Acetyl-D-glucosamine. Chitin + H2O <=> N-Acetyl-D-glucosamine + Chitin (R01206, EC 3.2.1.14). Catalysed by chitinase: Closa_3304.
* Chitosan <=> D-Glucosaminide. Chitosan + H2O <=> D-Glucosaminide + Chitosan (R02833, EC 3.2.1.132). Catalysed by chitosanase: Closa_0438.
* Chitin <=> Chitobiose. Chitin + H2O <=> Chitobiose + Chitin (R02334, EC 3.2.1.14). Catalysed by chitinase: Closa_3304.
* Chitobiose <=> N-Acetyl-D-glucosamine. Chitobiose + H2O <=> 2 N-Acetyl-D-glucosamine (R00022, EC 3.2.1.52). Catalysed by beta-N-acetylhexosaminidase: Closa_3597.
* Uroporphyrinogen I <=> Coproporphyrinogen I. Uroporphyrinogen I <=> Coproporphyrinogen I + 4 CO2 (R04972, EC 4.1.1.37). Catalysed by uroporphyrinogen decarboxylase: Closa_1289.
* Hydroxyproline <=> L-1-Pyrroline-3-hydroxy-5-carboxylate. Hydroxyproline + NAD+ <=> L-1-Pyrroline-3-hydroxy-5-carboxylate + NADH + H+ (R03291, EC 1.5.1.2). Catalysed by pyrroline-5-carboxylate reductase: Closa_3615.
* Hydroxyproline <=> L-1-Pyrroline-3-hydroxy-5-carboxylate. Hydroxyproline + NADP+ <=> L-1-Pyrroline-3-hydroxy-5-carboxylate + NADPH + H+ (R03293, EC 1.5.1.2). Catalysed by pyrroline-5-carboxylate reductase: Closa_3615.
* alpha-D-Ribose 1-phosphate <=> D-Ribose 5-phosphate (R01057, EC 5.4.2.2, 5.4.2.7). Catalysed by phosphoglucomutase: Closa_0391, Closa_2990; phosphopentomutase: Closa_1805, Closa_2019.
* UMP <=> UTP. UTP + H2O <=> UMP + Diphosphate (R00662, EC 3.6.1.-). Catalysed by nucleoside triphosphate pyrophosphatase: Closa_3221.
* UMP <=> Uridine. UMP + H2O <=> Uridine + Orthophosphate (R00963, EC 3.1.3.5). Catalysed by 5'-nucleotidase / UDP-sugar diphosphatase: Closa_3590.
* UMP <=> Uracil. UMP + Diphosphate <=> Uracil + 5-Phospho-alpha-D-ribose 1-diphosphate (R00966, EC 2.4.2.9). Catalysed by uracil phosphoribosyltransferase: Closa_1878.
* UMP <=> Uridine. UTP + Uridine <=> UDP + UMP (R00967). Catalysed by uridine kinase: Closa_1962, Closa_2187.
* UMP <=> Uridine. GTP + Uridine <=> GDP + UMP (R00968, EC 2.7.1.48). Catalysed by uridine kinase: Closa_1962, Closa_2187.
* UMP <=> Uridine. ITP + Uridine <=> IDP + UMP (R00970). Catalysed by uridine kinase: Closa_1962, Closa_2187.
* UMP <=> Uridine. dGTP + Uridine <=> dGDP + UMP (R01880). Catalysed by uridine kinase: Closa_1962, Closa_2187.
* UMP <=> Uridine. dTTP + Uridine <=> dTDP + UMP (R02097). Catalysed by uridine kinase: Closa_1962, Closa_2187.
* UMP <=> Uridine. dCTP + Uridine <=> dCDP + UMP (R02327). Catalysed by uridine kinase: Closa_1962, Closa_2187.
* UMP <=> Uridine. dUTP + Uridine <=> dUDP + UMP (R02332). Catalysed by uridine kinase: Closa_1962, Closa_2187.
* Thiamin diphosphate <=> Thiamin monophosphate. Thiamin diphosphate + H2O <=> Thiamin monophosphate + Orthophosphate (R00615, EC 3.6.1.15, 3.6.1.-). Catalysed by nucleoside-triphosphatase: Closa_2139; ribosome biogenesis GTPase / thiamine phosphate phosphatase: Closa_2119.
* Thiamin diphosphate <=> Thiamin triphosphate. Thiamin diphosphate + ADP <=> Thiamin triphosphate + AMP (R11319, EC 2.7.4.3). Catalysed by adenylate kinase: Closa_3746.
* myo-Inositol <=> 2,4,6/3,5-Pentahydroxycyclohexanone. myo-Inositol + NAD+ <=> 2,4,6/3,5-Pentahydroxycyclohexanone + NADH + H+ (R01183, EC 1.1.1.18). Catalysed by myo-inositol 2-dehydrogenase / D-chiro-inositol 1-dehydrogenase: Closa_3962.
* 2,4,6/3,5-Pentahydroxycyclohexanone <=> 3D-3,5/4-Trihydroxycyclohexane-1,2-dione. 2,4,6/3,5-Pentahydroxycyclohexanone <=> 3D-3,5/4-Trihydroxycyclohexane-1,2-dione + H2O (R02782, EC 4.2.1.44). Catalysed by inosose dehydratase: Closa_3963.
* 3D-3,5/4-Trihydroxycyclohexane-1,2-dione <=> 5-Deoxy-D-glucuronate. 3D-3,5/4-Trihydroxycyclohexane-1,2-dione + H2O <=> 5-Deoxy-D-glucuronate (R08603, EC 3.7.1.22). Catalysed by 3D-(3,5/4)-trihydroxycyclohexane-1,2-dione acylhydrolase (decyclizing): Closa_3964.
* 5-Deoxy-D-glucuronate <=> 2-Deoxy-5-keto-D-gluconic acid (R08503, EC 5.3.1.30). Catalysed by 5-deoxy-glucuronate isomerase: Closa_3961.
* Menaquinone <=> Menaquinol. Menaquinone + H+ + NADH <=> Menaquinol + NAD+ (R02964, EC 1.6.5.2). Catalysed by NAD(P)H dehydrogenase (quinone): Closa_1130.
* Carboxynorspermidine <=> Norspermidine. Carboxynorspermidine <=> Norspermidine + CO2 (R09082, EC 4.1.1.96). Catalysed by carboxynorspermidine decarboxylase: Closa_0377.
* meso-2,6-Diaminoheptanedioate <=> UDP-N-acetylmuramoyl-L-alanyl-gamma-D-glutamyl-meso-2,6-diaminopimelate. ATP + UDP-N-acetylmuramoyl-L-alanyl-D-glutamate + meso-2,6-Diaminoheptanedioate <=> ADP + Orthophosphate + UDP-N-acetylmuramoyl-L-alanyl-gamma-D-glutamyl-meso-2,6-diaminopimelate (R02788, EC 6.3.2.13). Catalysed by UDP-N-acetylmuramoyl-L-alanyl-D-glutamate--2,6-diaminopimelate ligase: Closa_2129.
* UDP-N-acetylmuramoyl-L-alanyl-gamma-D-glutamyl-meso-2,6-diaminopimelate <=> UDP-N-acetylmuramoyl-L-alanyl-D-glutamyl-6-carboxy-L-lysyl-D-alanyl-D-alanine. ATP + UDP-N-acetylmuramoyl-L-alanyl-gamma-D-glutamyl-meso-2,6-diaminopimelate + D-Alanyl-D-alanine <=> ADP + Orthophosphate + UDP-N-acetylmuramoyl-L-alanyl-D-glutamyl-6-carboxy-L-lysyl-D-alanyl-D-alanine (R04617, EC 6.3.2.10). Catalysed by UDP-N-acetylmuramoyl-tripeptide--D-alanyl-D-alanine ligase: Closa_2128.
* UDP-N-acetylmuramoyl-L-alanyl-D-glutamyl-6-carboxy-L-lysyl-D-alanyl-D-alanine <=> Undecaprenyl-diphospho-N-acetylmuramoyl-L-alanyl-D-glutamyl-meso-2,6-diaminopimeloyl-D-alanyl-D-alanine. UDP-N-acetylmuramoyl-L-alanyl-D-glutamyl-6-carboxy-L-lysyl-D-alanyl-D-alanine + di-trans,poly-cis-Undecaprenyl phosphate <=> UMP + Undecaprenyl-diphospho-N-acetylmuramoyl-L-alanyl-D-glutamyl-meso-2,6-diaminopimeloyl-D-alanyl-D-alanine (R05630, EC 2.7.8.13). Catalysed by phospho-N-acetylmuramoyl-pentapeptide-transferase: Closa_2462.
* Undecaprenyl-diphospho-N-acetylmuramoyl-L-alanyl-D-glutamyl-meso-2,6-diaminopimeloyl-D-alanyl-D-alanine <=> Undecaprenyl-diphospho-N-acetylmuramoyl-(N-acetylglucosamine)-L-alanyl-D-glutamyl-meso-2,6-diaminopimeloyl-D-alanyl-D-alanine. Undecaprenyl-diphospho-N-acetylmuramoyl-L-alanyl-D-glutamyl-meso-2,6-diaminopimeloyl-D-alanyl-D-alanine + UDP-N-acetyl-alpha-D-glucosamine <=> Undecaprenyl-diphospho-N-acetylmuramoyl-(N-acetylglucosamine)-L-alanyl-D-glutamyl-meso-2,6-diaminopimeloyl-D-alanyl-D-alanine + UDP (R05032, EC 2.4.1.227). Catalysed by UDP-N-acetylglucosamine--N-acetylmuramyl-(pentapeptide) pyrophosphoryl-undecaprenol N-acetylglucosamine transferase: Closa_0150.
* Sucrose <=> D-Glucose + D-Fructose. Sucrose + H2O <=> D-Fructose + D-Glucose (R00801, EC 3.2.1.10, 3.2.1.20). Catalysed by oligo-1,6-glucosidase: Closa_0872, Closa_0952; alpha-glucosidase: Closa_4059.
* Sucrose <=> D-Glucose 1-phosphate. Sucrose + Orthophosphate <=> D-Fructose + D-Glucose 1-phosphate (R00803, EC 2.4.1.7). Catalysed by sucrose phosphorylase: Closa_0589.
* alpha,alpha'-Trehalose 6-phosphate <=> D-Glucose. H2O + alpha,alpha'-Trehalose 6-phosphate <=> D-Glucose + D-Glucose 6-phosphate (R00837, EC 3.2.1.122, 3.2.1.93). Catalysed by trehalose-6-phosphate hydrolase: Closa_3360; maltose-6'-phosphate glucosidase: Closa_1254, Closa_3367.
* Cellobiose <=> D-Glucose. Cellobiose + H2O <=> 2 D-Glucose (R00306, EC 3.2.1.21). Catalysed by beta-glucosidase: Closa_3856.
* Cellobiose <=> D-Glucose 1-phosphate. Cellobiose + Orthophosphate <=> D-Glucose 1-phosphate + D-Glucose (R00952, EC 2.4.1.20). Catalysed by cellobiose phosphorylase: Closa_1611, Closa_3861.
* Cellodextrin <=> Cellobiose. Cellodextrin + (n-2) H2O <=> (n-2) D-Glucose + Cellobiose (R02887, EC 3.2.1.21). Catalysed by beta-glucosidase: Closa_3856.
* beta-D-Glucoside <=> D-Glucose. beta-D-Glucoside + H2O <=> D-Glucose + ROH (R03527, EC 3.2.1.21). Catalysed by beta-glucosidase: Closa_3856.
* D-Glucuronolactone <=> D-Glucarate. D-Glucuronolactone + NAD+ + 2 H2O <=> D-Glucarate + NADH + H+ (R02957, EC 1.2.1.3). Catalysed by aldehyde dehydrogenase (NAD+): Closa_1722.
* 3-Dehydro-L-gulonate <=> 3-Dehydro-L-gulonate 6-phosphate. 3-Dehydro-L-gulonate + ATP <=> 3-Dehydro-L-gulonate 6-phosphate + ADP (R07127, EC 2.7.1.53). Catalysed by L-xylulokinase: Closa_2080.
* L-Xylulose <=> L-Xylulose 5-phosphate. ATP + L-Xylulose <=> ADP + L-Xylulose 5-phosphate (R01901, EC 2.7.1.53). Catalysed by L-xylulokinase: Closa_2080.
* L-Xylulose <=> L-Xylulose 1-phosphate. ATP + L-Xylulose <=> ADP + L-Xylulose 1-phosphate (R01902, EC 2.7.1.5). Catalysed by rhamnulokinase: Closa_1001.
* L-Xylulose 1-phosphate <=> Glycolaldehyde. L-Xylulose 1-phosphate <=> Glycerone phosphate + Glycolaldehyde (R01785, EC 4.1.2.19). Catalysed by rhamnulose-1-phosphate aldolase: Closa_1004.
* L-Arabinose <=> L-Ribulose (R01761, EC 5.3.1.4). Catalysed by L-arabinose isomerase: Closa_0679.
* O-Succinyl-L-homoserine <=> 2-Oxobutanoate. O-Succinyl-L-homoserine + H2O <=> 2-Oxobutanoate + Succinate + Ammonia (R00999, EC 2.5.1.48). Catalysed by cystathionine gamma-synthase: Closa_2924.
* O-Succinyl-L-homoserine <=> L-Homocysteine. O-Succinyl-L-homoserine + Hydrogen sulfide <=> L-Homocysteine + Succinate (R01288, EC 2.5.1.48). Catalysed by cystathionine gamma-synthase: Closa_2924.
* Indole-3-acetaldehyde <=> Indole-3-acetate. Indole-3-acetaldehyde + NAD+ + H2O <=> Indole-3-acetate + NADH + H+ (R02678, EC 1.2.1.3). Catalysed by aldehyde dehydrogenase (NAD+): Closa_1722.
* (Indol-3-yl)acetamide <=> Indole-3-acetate. (Indol-3-yl)acetamide + H2O <=> Indole-3-acetate + Ammonia (R03096, EC 3.5.1.4). Catalysed by amidase: Closa_2302.
* Nicotinate D-ribonucleotide <=> Nicotinate. Nicotinate D-ribonucleotide + Diphosphate + ADP + Orthophosphate <=> Nicotinate + 5-Phospho-alpha-D-ribose 1-diphosphate + ATP + H2O + H+ (R01724, EC 6.3.4.21). Catalysed by nicotinate phosphoribosyltransferase: Closa_2896.
* Nicotinate <=> Nicotinamide. Nicotinamide + H2O <=> Nicotinate + Ammonia (R01268, EC 3.5.1.19). Catalysed by nicotinamidase/pyrazinamidase: Closa_1661.
* Nicotinate D-ribonucleotide <=> Deamino-NAD+. Deamino-NAD+ + H2O <=> AMP + Nicotinate D-ribonucleotide (R03004, EC 3.6.1.22). Catalysed by NAD+ diphosphatase: Closa_4286.
* Nicotinate D-ribonucleotide <=> Nicotinate D-ribonucleoside. Nicotinate D-ribonucleotide + H2O <=> Nicotinate D-ribonucleoside + Orthophosphate (R03346, EC 3.1.3.5). Catalysed by 5'-nucleotidase / UDP-sugar diphosphatase: Closa_3590.
* Nicotinate D-ribonucleoside <=> Nicotinate. Nicotinate D-ribonucleoside + Orthophosphate <=> Nicotinate + alpha-D-Ribose 1-phosphate + H+ (R02295, EC 2.4.2.1). Catalysed by purine-nucleoside phosphorylase: Closa_3404; purine-nucleoside phosphorylase: Closa_1682.
* NAD+ <=> NADP+. ATP + NAD+ <=> ADP + NADP+ (R00104, EC 2.7.1.23). Catalysed by NAD+ kinase: Closa_3234.
* dGDP <=> dGTP. dGTP + Pyruvate <=> dGDP + Phosphoenolpyruvate (R01858, EC 2.7.1.40). Catalysed by pyruvate kinase: Closa_0670.
* dGDP <=> dGMP. ATP + dGMP <=> ADP + dGDP (R02090, EC 2.7.4.8). Catalysed by guanylate kinase: Closa_0019, Closa_1947.
* dCDP <=> dCMP. ATP + dCMP <=> ADP + dCDP (R01665, EC 2.7.4.25). Catalysed by CMP/dCMP kinase: Closa_0958.
* L-Alanine <=> D-Alanine (R00401, EC 5.1.1.1). Catalysed by alanine racemase: Closa_1587.
* 4-Guanidinobutanamide <=> 4-Guanidinobutanoate. 4-Guanidinobutanamide + H2O <=> 4-Guanidinobutanoate + Ammonia (R03180, EC 3.5.1.4). Catalysed by amidase: Closa_2302.
* L-Arginine <=> D-Arginine (R00567, EC 5.1.1.10). Catalysed by amino-acid racemase: Closa_2633.
* D-Arginine <=> 5-Guanidino-2-oxopentanoate. D-Arginine + 2-Oxo acid <=> 5-Guanidino-2-oxopentanoate + D-Amino acid (R02924, EC 2.6.1.21). Catalysed by D-alanine transaminase: Closa_1219.
* Indole <=> L-Tryptophan. L-Tryptophan + H2O <=> Indole + Pyruvate + Ammonia (R00673, EC 4.1.99.1). Catalysed by tryptophanase: Closa_3812.
* Indole <=> L-Tryptophan. L-Serine + Indole <=> L-Tryptophan + H2O (R00674, EC 4.2.1.20). Catalysed by tryptophan synthase alpha chain: Closa_2560, Closa_3626; tryptophan synthase beta chain: Closa_3625.
* Pyridoxamine phosphate <=> Pyridoxamine. ATP + Pyridoxamine <=> ADP + Pyridoxamine phosphate (R02493, EC 2.7.1.35). Catalysed by pyridoxine kinase: Closa_2115.
* O-Phospho-L-serine <=> L-Cysteine. O-Phospho-L-serine + Hydrogen sulfide <=> L-Cysteine + Orthophosphate (R07274, EC 2.5.1.47). Catalysed by cysteine synthase: Closa_2227, Closa_2921.
* Tryptamine <=> Indole-3-acetaldehyde. Tryptamine + H2O + Oxygen <=> Indole-3-acetaldehyde + Ammonia + Hydrogen peroxide (R02173, EC 1.4.3.4). Catalysed by monoamine oxidase: Closa_2634.
* Thymine <=> Thymidine. Thymidine + Orthophosphate <=> Thymine + 2-Deoxy-D-ribose 1-phosphate (R01570, EC 2.4.2.2). Catalysed by pyrimidine-nucleoside phosphorylase: Closa_1076.
* Thymidine <=> dTMP. ATP + Thymidine <=> ADP + dTMP (R01567, EC 2.7.1.21). Catalysed by thymidine kinase: Closa_2271.
* dTTP <=> dTMP. dTTP + H2O <=> dTMP + Diphosphate (R11323, EC 3.6.1.-). Catalysed by nucleoside triphosphate pyrophosphatase: Closa_3221.
* Thymidine <=> dTMP. dTMP + H2O <=> Thymidine + Orthophosphate (R01569, EC 3.1.3.5). Catalysed by 5'-nucleotidase / UDP-sugar diphosphatase: Closa_3590.
* Biotin <=> Biotinyl-5'-AMP. ATP + Biotin <=> Diphosphate + Biotinyl-5'-AMP (R01074, EC 6.3.4.15). Catalysed by BirA family transcriptional regulator, biotin operon repressor / biotin---[acetyl-CoA-carboxylase] ligase: Closa_2491.
* Biotinyl-5'-AMP <=> Holo-[carboxylase]. Biotinyl-5'-AMP + Apo-[carboxylase] <=> AMP + Holo-[carboxylase] (R05145, EC 6.3.4.15). Catalysed by BirA family transcriptional regulator, biotin operon repressor / biotin---[acetyl-CoA-carboxylase] ligase: Closa_2491.
* (S)-Ureidoglycine <=> (S)-Ureidoglycolate. (S)-Ureidoglycine + H2O <=> (S)-Ureidoglycolate + Ammonia (R05554, EC 3.5.3.26). Catalysed by (S)-ureidoglycine aminohydrolase: Closa_1228.
* HCO3- <=> CO2. HCO3- + H+ <=> CO2 + H2O (R10092, EC 4.2.1.1). Catalysed by carbonic anhydrase: Closa_2626.
* Starch <=> Dextrin. Starch <=> Dextrin + Maltose (R02112, EC 3.2.1.133). Catalysed by cyclomaltodextrinase / maltogenic alpha-amylase / neopullulanase: Closa_0127.
* Cyclomaltodextrin <=> Maltodextrin. Cyclomaltodextrin + H2O <=> Maltodextrin (R03122, EC 3.2.1.54). Catalysed by cyclomaltodextrinase / maltogenic alpha-amylase / neopullulanase: Closa_0127.
* Maltodextrin <=> Maltose. Maltodextrin + H2O <=> Maltose (R11262, EC 3.2.1.133). Catalysed by cyclomaltodextrinase / maltogenic alpha-amylase / neopullulanase: Closa_0127.
* Maltose <=> D-Glucose. Maltose + H2O <=> 2 D-Glucose (R00028, EC 3.2.1.20). Catalysed by alpha-glucosidase: Closa_4059.
* Maltose <=> D-Glucose. Amylose + n D-Glucose <=> n Maltose (R05196, EC 2.4.1.25). Catalysed by 4-alpha-glucanotransferase: Closa_3882.
* S-Adenosyl-L-homocysteine <=> S-Inosyl-L-homocysteine. S-Adenosyl-L-homocysteine + H2O <=> S-Inosyl-L-homocysteine + Ammonia (R00193, EC 3.5.4.28). Catalysed by 5-methylthioadenosine/S-adenosylhomocysteine deaminase: Closa_3041.
* Tetrahydrobiopterin <=> 7,8-Dihydrobiopterin. Tetrahydrobiopterin + NADP+ <=> 7,8-Dihydrobiopterin + NADPH + H+ (R11765, EC 1.5.1.3). Catalysed by dihydrofolate reductase: Closa_2935.
* Naringenin 7-O-beta-D-glucoside <=> Naringin. Naringin + H2O <=> Naringenin 7-O-beta-D-glucoside + beta-L-Rhamnose (R13064, EC 3.2.1.40). Catalysed by alpha-L-rhamnosidase: Closa_1163, Closa_1434.
* Naringenin <=> Naringenin 7-O-beta-D-glucoside. Naringenin 7-O-beta-D-glucoside + H2O <=> Naringenin + beta-D-Glucose (R13081, EC 3.2.1.21). Catalysed by beta-glucosidase: Closa_3856.
* Tyramine <=> 4-Hydroxyphenylacetaldehyde. Tyramine + H2O + Oxygen <=> 4-Hydroxyphenylacetaldehyde + Ammonia + Hydrogen peroxide (R02382, EC 1.4.3.4). Catalysed by monoamine oxidase: Closa_2634.
* (S)-4-Hydroxymandelonitrile <=> Dhurrin. Dhurrin + H2O <=> (S)-4-Hydroxymandelonitrile + beta-D-Glucose (R10035, EC 3.2.1.21). Catalysed by beta-glucosidase: Closa_3856.
* Galactosylceramide <=> Sulfatide. Sulfatide + H2O <=> Galactosylceramide + Sulfate (R04856, EC 3.1.6.1). Catalysed by arylsulfatase: Closa_2327.
* Reduced FMN <=> FMN. Reduced FMN + NADP+ <=> FMN + NADPH + H+ (R05706, EC 1.5.1.38). Catalysed by FMN reductase (NADPH): Closa_0385.
* Reduced FMN <=> Prenylated FMNH2. Dimethylallyl phosphate + Reduced FMN <=> Prenylated FMNH2 + Orthophosphate (R11225, EC 2.5.1.129). Catalysed by flavin prenyltransferase: Closa_4256.
* Molybdoenzyme molybdenum cofactor <=> Cytidylyl molybdenum cofactor. Molybdoenzyme molybdenum cofactor + CTP <=> Cytidylyl molybdenum cofactor + Diphosphate (R11582, EC 2.7.7.76). Catalysed by molybdenum cofactor cytidylyltransferase: Closa_1046, Closa_2307.
* Dopamine <=> 3,4-Dihydroxyphenylacetaldehyde. Dopamine + H2O + Oxygen <=> 3,4-Dihydroxyphenylacetaldehyde + Ammonia + Hydrogen peroxide (R04300, EC 1.4.3.4). Catalysed by monoamine oxidase: Closa_2634.
* 3-Methoxytyramine <=> 3-Methoxy-4-hydroxyphenylacetaldehyde. 3-Methoxytyramine + H2O + Oxygen <=> 3-Methoxy-4-hydroxyphenylacetaldehyde + Hydrogen peroxide + Ammonia (R04890, EC 1.4.3.4). Catalysed by monoamine oxidase: Closa_2634.
* Propanoate <=> Propanoyl phosphate. ATP + Propanoate <=> ADP + Propanoyl phosphate (R01353, EC 2.7.2.1). Catalysed by acetate kinase: Closa_1894.
* D-Tagatose 6-phosphate <=> D-Tagatose 1,6-bisphosphate. D-Tagatose 6-phosphate + ATP <=> D-Tagatose 1,6-bisphosphate + ADP (R03236, EC 2.7.1.11). Catalysed by 6-phosphofructokinase 1: Closa_1090; ATP-dependent phosphofructokinase / diphosphate-dependent phosphofructokinase: Closa_0173, Closa_2274.
* D-Tagatose 6-phosphate <=> D-Tagatose 1,6-bisphosphate. CTP + D-Tagatose 6-phosphate <=> CDP + D-Tagatose 1,6-bisphosphate (R03237, EC 2.7.1.11). Catalysed by 6-phosphofructokinase 1: Closa_1090.
* D-Tagatose 6-phosphate <=> D-Tagatose 1,6-bisphosphate. UTP + D-Tagatose 6-phosphate <=> UDP + D-Tagatose 1,6-bisphosphate (R03238, EC 2.7.1.11). Catalysed by 6-phosphofructokinase 1: Closa_1090.
* D-Tagatose 6-phosphate <=> D-Tagatose 1,6-bisphosphate. ITP + D-Tagatose 6-phosphate <=> IDP + D-Tagatose 1,6-bisphosphate (R03239, EC 2.7.1.11). Catalysed by 6-phosphofructokinase 1: Closa_1090.
* Glycerone <=> Glycerone phosphate. Phosphoenolpyruvate + Glycerone <=> Pyruvate + Glycerone phosphate (R01012, EC 2.7.1.121). Catalysed by phosphoenolpyruvate---glycerone phosphotransferase subunit DhaK: Closa_1831, Closa_1990; phosphoenolpyruvate---glycerone phosphotransferase subunit DhaL: Closa_1832, Closa_1991.
* Glycerone <=> Glycerol. Glycerol + NAD+ <=> Glycerone + NADH + H+ (R01034, EC 1.1.1.6). Catalysed by glycerol dehydrogenase: Closa_0217.
* Agmatine <=> N-Carbamoylputrescine. Agmatine + H2O <=> N-Carbamoylputrescine + Ammonia (R01416, EC 3.5.3.12). Catalysed by agmatine deiminase: Closa_0378.
* N-Carbamoylputrescine <=> Putrescine. N-Carbamoylputrescine + H2O <=> Putrescine + CO2 + Ammonia (R01152, EC 3.5.1.53). Catalysed by N-carbamoylputrescine amidase: Closa_0379.
* 4-Aminobutyraldehyde <=> 4-Aminobutanoate. 4-Aminobutyraldehyde + NADP+ + H2O <=> 4-Aminobutanoate + NADPH + H+ (R01986, EC 1.2.1.3). Catalysed by aldehyde dehydrogenase (NAD+): Closa_1722.
* 4-Aminobutyraldehyde <=> 4-Aminobutanoate. 4-Aminobutyraldehyde + NAD+ + H2O <=> 4-Aminobutanoate + NADH + H+ (R02549, EC 1.2.1.3). Catalysed by aldehyde dehydrogenase (NAD+): Closa_1722.
* Carboxyspermidine <=> Spermidine. Carboxyspermidine <=> Spermidine + CO2 (R09081, EC 4.1.1.96). Catalysed by carboxynorspermidine decarboxylase: Closa_0377.
* Agmatine <=> N1-[(S)-3-amino-3-carboxypropyl]agmatine. N1-[(S)-3-amino-3-carboxypropyl]agmatine + NADP+ + H2O <=> Agmatine + L-Aspartate 4-semialdehyde + NADPH + H+ (R13291, EC 1.5.1.55). Catalysed by carboxyaminopropylagmatine dehydrogenase: Closa_0376.
* L-Noradrenaline <=> 3,4-Dihydroxymandelaldehyde. L-Noradrenaline + H2O + Oxygen <=> 3,4-Dihydroxymandelaldehyde + Ammonia + Hydrogen peroxide (R02532, EC 1.4.3.4). Catalysed by monoamine oxidase: Closa_2634.
* 3,4-Dihydroxymandelaldehyde <=> L-Adrenaline. L-Adrenaline + H2O + Oxygen <=> 3,4-Dihydroxymandelaldehyde + Methylamine + Hydrogen peroxide (R02919, EC 1.4.3.4). Catalysed by monoamine oxidase: Closa_2634.
* L-Metanephrine <=> 3-Methoxy-4-hydroxyphenylglycolaldehyde. L-Metanephrine + H2O + Oxygen <=> 3-Methoxy-4-hydroxyphenylglycolaldehyde + Hydrogen peroxide + Methylamine (R04894, EC 1.4.3.4). Catalysed by monoamine oxidase: Closa_2634.
* 3,4-Dihydroxymandelaldehyde <=> 3,4-Dihydroxyphenylethyleneglycol. 3,4-Dihydroxyphenylethyleneglycol + NAD+ <=> 3,4-Dihydroxymandelaldehyde + NADH + H+ (R04880, EC 1.1.1.1). Catalysed by acetaldehyde dehydrogenase / alcohol dehydrogenase: Closa_4287.
* L-Normetanephrine <=> 3-Methoxy-4-hydroxyphenylglycolaldehyde. L-Normetanephrine + H2O + Oxygen <=> 3-Methoxy-4-hydroxyphenylglycolaldehyde + Ammonia + Hydrogen peroxide (R04893, EC 1.4.3.4). Catalysed by monoamine oxidase: Closa_2634.
* N-Methylhydantoin <=> N-Carbamoylsarcosine. ATP + N-Methylhydantoin + 2 H2O <=> ADP + Orthophosphate + N-Carbamoylsarcosine (R03187, EC 3.5.2.14). Catalysed by N-methylhydantoinase A: Closa_4240.
* 3'-Phosphoadenylyl sulfate <=> Adenylyl sulfate. 3'-Phosphoadenylyl sulfate + H2O <=> Adenylyl sulfate + Orthophosphate (R00508, EC 3.1.3.7). Catalysed by bifunctional oligoribonuclease and PAP phosphatase NrnA: Closa_2980.
* Galactitol <=> Galactitol 1-phosphate. Galactitol + Protein N(pi)-phospho-L-histidine <=> Galactitol 1-phosphate + Protein histidine (R05570, EC 2.7.1.200). Catalysed by galactitol PTS system EIIA component: Closa_1985; galactitol PTS system EIIB component: Closa_1986; galactitol PTS system EIIC component: Closa_1987.
* D-Galactose <=> D-Tagatose (R13545, EC 5.3.1.4). Catalysed by L-arabinose isomerase: Closa_0679.
* UDP-L-arabinose <=> UDP-L-arabinofuranose (R09009, EC 5.4.99.9). Catalysed by UDP-galactopyranose mutase: Closa_3832.
* Lactose <=> alpha-D-Glucose + D-Galactose. Lactose + H2O <=> alpha-D-Glucose + D-Galactose (R01678, EC 3.2.1.23). Catalysed by beta-galactosidase: Closa_1720; evolved beta-galactosidase subunit alpha: Closa_0062.
* Raffinose <=> Sucrose. Raffinose + H2O <=> D-Galactose + Sucrose (R01103, EC 3.2.1.22). Catalysed by alpha-galactosidase: Closa_0319; alpha-galactosidase: Closa_4210.
* Melibiose <=> D-Glucose. Melibiose + H2O <=> D-Galactose + D-Glucose (R01101, EC 3.2.1.22). Catalysed by alpha-galactosidase: Closa_0319; alpha-galactosidase: Closa_4210.
* D-Gal alpha 1->6D-Gal alpha 1->6D-Glucose <=> D-Galactose. D-Gal alpha 1->6D-Gal alpha 1->6D-Glucose + H2O <=> D-Galactose + Melibiose (R05549, EC 3.2.1.22). Catalysed by alpha-galactosidase: Closa_0319; alpha-galactosidase: Closa_4210.
* Raffinose <=> Stachyose. Stachyose + H2O <=> Raffinose + D-Galactose (R03634, EC 3.2.1.22). Catalysed by alpha-galactosidase: Closa_0319; alpha-galactosidase: Closa_4210.
* sn-Glycerol 3-phosphate <=> Glycerone phosphate. sn-Glycerol 3-phosphate + NAD+ <=> Glycerone phosphate + NADH + H+ (R00842, EC 1.1.1.94). Catalysed by glycerol-3-phosphate dehydrogenase (NAD(P)+): Closa_2095.
* sn-Glycerol 3-phosphate <=> Glycerone phosphate. sn-Glycerol 3-phosphate + NADP+ <=> Glycerone phosphate + NADPH + H+ (R00844, EC 1.1.1.94). Catalysed by glycerol-3-phosphate dehydrogenase (NAD(P)+): Closa_2095.
* sn-Glycerol 3-phosphate <=> Glycerol. ATP + Glycerol <=> ADP + sn-Glycerol 3-phosphate (R00847, EC 2.7.1.30). Catalysed by glycerol kinase: Closa_3085, Closa_4104.
* sn-Glycerol 3-phosphate <=> Glycerone phosphate. sn-Glycerol 3-phosphate + FAD <=> Glycerone phosphate + FADH2 (R00848, EC 1.1.5.3). Catalysed by glycerol-3-phosphate dehydrogenase: Closa_4102.
* sn-Glycerol 3-phosphate <=> 1-Acyl-sn-glycerol 3-phosphate. Acyl phosphate + sn-Glycerol 3-phosphate <=> 1-Acyl-sn-glycerol 3-phosphate + Orthophosphate (R12241, EC 2.3.1.275). Catalysed by acyl phosphate:glycerol-3-phosphate acyltransferase: Closa_2096.
* 1,2-Diacyl-sn-glycerol <=> 1,2-Diacyl-3-alpha-D-glucosyl-sn-glycerol. UDP-glucose + 1,2-Diacyl-sn-glycerol <=> UDP + 1,2-Diacyl-3-alpha-D-glucosyl-sn-glycerol (R10850, EC 2.4.1.337). Catalysed by 1,2-diacylglycerol 3-alpha-glucosyltransferase: Closa_1452.
* 1,2-Diacyl-3-alpha-D-glucosyl-sn-glycerol <=> alpha-Kojibiosyldiacylglycerol. UDP-glucose + 1,2-Diacyl-3-alpha-D-glucosyl-sn-glycerol <=> UDP + alpha-Kojibiosyldiacylglycerol (R05164, EC 2.4.1.208). Catalysed by 1,2-diacylglycerol-3-alpha-glucose alpha-1,2-glucosyltransferase: Closa_1450.
* N-Acetyl-D-glucosamine 6-phosphate <=> D-Glucosamine 6-phosphate. N-Acetyl-D-glucosamine 6-phosphate + H2O <=> D-Glucosamine 6-phosphate + Acetate (R02059, EC 3.5.1.25). Catalysed by N-acetylglucosamine-6-phosphate deacetylase: Closa_0363, Closa_1810.
* N-Acetyl-D-glucosamine 6-phosphate <=> N-Acetyl-D-mannosamine 6-phosphate (R02087, EC 5.1.3.9). Catalysed by N-acylglucosamine-6-phosphate 2-epimerase: Closa_0091.
* N-Acetyl-D-glucosamine 6-phosphate <=> N-Acetylmuramic acid 6-phosphate. (R)-Lactate + N-Acetyl-D-glucosamine 6-phosphate <=> N-Acetylmuramic acid 6-phosphate + H2O (R08555, EC 4.2.1.126). Catalysed by N-acetylmuramic acid 6-phosphate etherase: Closa_1215, Closa_3607, Closa_3776.
* Lactosylceramide <=> Globotriaosylceramide. H2O + Globotriaosylceramide <=> D-Galactose + Lactosylceramide (R05961, EC 3.2.1.22). Catalysed by alpha-galactosidase: Closa_0319; alpha-galactosidase: Closa_4210.
* 5-Dehydro-4-deoxy-D-glucuronate <=> (4S)-4,6-Dihydroxy-2,5-dioxohexanoate (R04383, EC 5.3.1.17). Catalysed by 4-deoxy-L-threo-5-hexosulose-uronate ketol-isomerase: Closa_3486.
